Exchange and demand reactions in an organism or community that the file does not name
Subsystem of GCA_000024945.1 (dienerlab/2026_strain_course), a genome-scale metabolic model of an organism or community that the file does not name. It holds 147 reactions.

Boundary reactions, extracellular space, both ways: Phosphate; L-Glutamate; D-Glucose; Heme; Mn2+; Zn2+; L-Lysine; L-Aspartate; L-Arginine; L-Glutamine; Ornithine; D-Ribose; L-Leucine; Galactose; L-Histidine; L-Proline; Co2+; Xylose; L-Valine; L-Threonine; L-Arabinose; Ni2+; L-Isoleucine; fe3; H+; Uracil; Cytidine; XAN; Guanosine; L-Malate; Na+; L-Alanine; L-Methionine; BIOT; L-Tyrosine; L-Serine; Pyruvate; Acetate; 2-Oxoglutarate; D-Alanine; L-Asparagine; Ca2+; Cu2+; Fe2+; D-Fructose; Fumarate; Glycerol-3-phosphate; Glycine; K+; L-Lactate; Molybdate; Nitrite; Nitrate; L-Rhamnose; Sulfate; Succinate; L-Tryptophan; Putrescine; L-Fucose; Choline; D-Lactate; S-Adenosyl-L-methionine; D-Arabinose; Glycerol; Menaquinone 7; D-Mannose; Folate; H2O; NH3; CO2; O2; Urea; Acetaldehyde; Ethanol; Formaldehyde; H2S; H2; indol; Nitrous oxide; Methanol; CoA; GSH; Formate; Cl-; Nicotinamide; Citrate; Adenosine; Pyridoxal; Chorismate; Riboflavin; Neu5Ac; Inosine; Mg; Spermidine; Thiamin; Cytosine; D-Mannitol; Nicotinamide ribonucleotide; Siroheme; PAN; Phenylalanine; 1,2-Diacyl-sn-glycerol dioctadecanoyl.

Boundary reactions, extracellular space, leaves the system: Vitamin B12; Ferrichrome; L-Cysteine; L-Phenylalanine; Glycolate; Cd2+; GABA; Puromycin; D-Serine; Xanthosine; L-Ascorbate; Hg2+; Pb; Agmatine; mql7; methymenaquinol 7; methylmenaquinone 7; Clavulanate; Deoxycholate; 5-Methylthio-D-ribose; Propionate; (R)-1,2-Propanediol; 1,2-Propanediol; HCN; DMSO; Methyl sulfide; D-Glyceraldehyde; H2O2; NO; Propanal; (CH3)3NO; MTTL; Methane; CO; N2; hn; n-Butanol; Acetone; 1,3-Propanediol; Skatole; Butyrate; NAD; Taurine.

Boundary reactions, cytosol, leaves the system: p-Cresol; Biomass.